Lactobacillus taiwanensis DSM 21401 (Tjmoutinho/Lactobacillus): Alanine, aspartate and glutamate metabolism
Organism: Lactobacillus taiwanensis DSM 21401
9 reactions and 8 genes.
The model file names no subsystems; reactions are grouped by the subsystem or pathway that their identifiers have in BiGG, VMH, KEGG or MetaCyc, so a group may be only a fragment of its pathway.

1. Succinate-semialdehyde:NADP+ oxidoreductase, EC 1.2.1.16, 1.2.1.79
   H2O + NADP + 4-Oxobutanoate → NADPH + Succinate + 2 H+  (cytosol)
   Genes: 1423809_._3_._peg_._1845

2. N-Acetyl-L-aspartate amidohydrolase, EC 3.5.1.15
   H2O + N-Acetyl-L-aspartate ⇌ Acetate + L-Aspartate  (cytosol)
   Genes: 1423809_._3_._peg_._799

3. L-aspartate:L-glutamine amido-ligase (AMP-forming), EC 6.3.5.4
   H2O + ATP + L-Aspartate + L-Glutamine → PPi + AMP + L-Glutamate + 2 H+ + L-Asparagine  (cytosol)
   Genes: 1423809_._3_._peg_._715

4. L-Glutamate:ammonia ligase (ADP-forming), EC 6.3.1.2
   ATP + NH3 + L-Glutamate → ADP + Phosphate + L-Glutamine + H+  (cytosol)
   Genes: 1423809_._3_._peg_._1570

5. L-Glutamine amidohydrolase, EC 3.5.1.2, 3.5.1.38, 6.3.5.4
   H2O + L-Glutamine → NH3 + L-Glutamate  (cytosol)
   Genes: 1423809_._3_._peg_._1726

6. L-Aspartate:2-oxoglutarate aminotransferase, EC 2.6.1.1
   2-Oxoglutarate + L-Aspartate ⇌ L-Glutamate + Oxaloacetate  (cytosol)
   Genes: 1423809_._3_._peg_._1220

7. L-Aspartate:ammonia ligase (AMP-forming), EC 6.3.1.1, 6.3.5.4
   ATP + NH3 + L-Aspartate → PPi + AMP + 2 H+ + L-Asparagine  (cytosol)
   Genes: 1423809_._3_._peg_._1549

8. Succinate-semialdehyde:NAD+ oxidoreductase, EC 1.2.1.16, 1.2.1.24
   H2O + NAD + 4-Oxobutanoate → NADH + Succinate + 2 H+  (cytosol)
   Genes: 1423809_._3_._peg_._1845

9. Carbon-dioxide:ammonia ligase (ADP-forming,carbamate-phosphorylating), EC 6.3.4.16, 6.3.4.16-
   H2O + 2 ATP + CO2 + NH3 ⇌ 2 ADP + Phosphate + 3 H+ + Carbamoylphosphate  (cytosol)
   Genes: 1423809_._3_._peg_._620

Genes: 1423809_._3_._peg_._1845, 1423809_._3_._peg_._715, 1423809_._3_._peg_._799, 1423809_._3_._peg_._1549, 1423809_._3_._peg_._1570, 1423809_._3_._peg_._620, 1423809_._3_._peg_._1726, 1423809_._3_._peg_._1220